SRR9220528.asm1 (Gibbons-Lab/2021_microbiome_course_data): Transport, Inner Membrane (part 2 of 2)
Organism: an organism or community that the file does not name
173 reactions and 123 genes.
The model file names no subsystems; reactions are grouped by the subsystem or pathway that their identifiers have in BiGG, VMH, KEGG or MetaCyc, so a group may be only a fragment of its pathway.

85. Phosphatidate transport via ABC system (n-C16:1, periplasm) (PA161abcpp)
   ATP [cytosol] + H2O [cytosol] + 1,2-dihexadec-9-enoyl-sn-glycerol 3-phosphate [cytosol] → ADP [cytosol] + H+ [cytosol] + 1,2-dihexadec-9-enoyl-sn-glycerol 3-phosphate [periplasm] + Phosphate [cytosol]
   Genes: k141_0_263 or k141_11_157

86. Phosphatidate transport via ABC system (n-C18:0, periplasm) (PA180abcpp)
   ATP [cytosol] + H2O [cytosol] + 1,2-dioctadecanoyl-sn-glycerol 3-phosphate [cytosol] → ADP [cytosol] + H+ [cytosol] + 1,2-dioctadecanoyl-sn-glycerol 3-phosphate [periplasm] + Phosphate [cytosol]
   Genes: k141_0_263 or k141_11_157

87. Phosphatidate transport via ABC system (n-C18:1, periplasm) (PA181abcpp)
   ATP [cytosol] + H2O [cytosol] + 1,2-dioctadec-11-enoyl-sn-glycerol 3-phosphate [cytosol] → ADP [cytosol] + H+ [cytosol] + 1,2-dioctadec-11-enoyl-sn-glycerol 3-phosphate [periplasm] + Phosphate [cytosol]
   Genes: k141_0_263 or k141_11_157

88. Phosphatidylethanolamine transport via ABC system (n-C12:0, periplasm) (PE120abcpp)
   ATP [cytosol] + H2O [cytosol] + Phosphatidylethanolamine (didodecanoyl, n-C12:0) [cytosol] → ADP [cytosol] + H+ [cytosol] + Phosphatidylethanolamine (didodecanoyl, n-C12:0) [periplasm] + Phosphate [cytosol]
   Genes: k141_0_263 or k141_11_157

89. Phosphatidylethanolamine transport via ABC system (n-C14:1, periplasm) (PE141abcpp)
   ATP [cytosol] + H2O [cytosol] + Phosphatidylethanolamine (ditetradec-7-enoyl, n-C14:1) [cytosol] → ADP [cytosol] + H+ [cytosol] + Phosphatidylethanolamine (ditetradec-7-enoyl, n-C14:1) [periplasm] + Phosphate [cytosol]
   Genes: k141_0_263 or k141_11_157

90. Phosphatidylglycerol transport via ABC system (n-C12:0, periplasm) (PG120abcpp)
   ATP [cytosol] + H2O [cytosol] + Phosphatidylglycerol (didodecanoyl, n-C12:0) [cytosol] → ADP [cytosol] + H+ [cytosol] + Phosphatidylglycerol (didodecanoyl, n-C12:0) [periplasm] + Phosphate [cytosol]
   Genes: k141_0_263 or k141_11_157

91. Phosphatidylglycerol transport via ABC system (n-C14:0, periplasm) (PG140abcpp)
   ATP [cytosol] + H2O [cytosol] + Phosphatidylglycerol (ditetradecanoyl, n-C14:0) [cytosol] → ADP [cytosol] + H+ [cytosol] + Phosphatidylglycerol (ditetradecanoyl, n-C14:0) [periplasm] + Phosphate [cytosol]
   Genes: k141_0_263 or k141_11_157

92. Phosphatidylglycerol transport via ABC system (n-C14:1, periplasm) (PG141abcpp)
   ATP [cytosol] + H2O [cytosol] + Phosphatidylglycerol (ditetradec-7-enoyl, n-C14:1) [cytosol] → ADP [cytosol] + H+ [cytosol] + Phosphatidylglycerol (ditetradec-7-enoyl, n-C14:1) [periplasm] + Phosphate [cytosol]
   Genes: k141_0_263 or k141_11_157

93. Phosphatidylglycerol transport via ABC system (n-C16:0, periplasm) (PG160abcpp)
   ATP [cytosol] + H2O [cytosol] + Phosphatidylglycerol (dihexadecanoyl, n-C16:0) [cytosol] → ADP [cytosol] + H+ [cytosol] + Phosphatidylglycerol (dihexadecanoyl, n-C16:0) [periplasm] + Phosphate [cytosol]
   Genes: k141_0_263 or k141_11_157

94. Phosphatidylglycerol transport via ABC system (n-C16:1, periplasm) (PG161abcpp)
   ATP [cytosol] + H2O [cytosol] + Phosphatidylglycerol (dihexadec-9-enoyl, n-C16:1) [cytosol] → ADP [cytosol] + H+ [cytosol] + Phosphatidylglycerol (dihexadec-9-enoyl, n-C16:1) [periplasm] + Phosphate [cytosol]
   Genes: k141_0_263 or k141_11_157

95. Phosphatidylglycerol transport via ABC system (n-C18:0, periplasm) (PG180abcpp)
   ATP [cytosol] + H2O [cytosol] + Phosphatidylglycerol (dioctadecanoyl, n-C18:0) [cytosol] → ADP [cytosol] + H+ [cytosol] + Phosphatidylglycerol (dioctadecanoyl, n-C18:0) [periplasm] + Phosphate [cytosol]
   Genes: k141_0_263 or k141_11_157

96. Phosphatidylglycerol transport via ABC system (n-C18:1, periplasm) (PG181abcpp)
   ATP [cytosol] + H2O [cytosol] + Phosphatidylglycerol (dioctadec-11-enoyl, n-C18:1) [cytosol] → ADP [cytosol] + H+ [cytosol] + Phosphatidylglycerol (dioctadec-11-enoyl, n-C18:1) [periplasm] + Phosphate [cytosol]
   Genes: k141_0_263 or k141_11_157

97. Phosphatidylglycerophosphate transport via ABC system (n-C12:0, periplasm) (PGP120abcpp)
   ATP [cytosol] + H2O [cytosol] + Phosphatidylglycerophosphate (didodecanoyl, n-C12:0) [cytosol] → ADP [cytosol] + H+ [cytosol] + Phosphatidylglycerophosphate (didodecanoyl, n-C12:0) [periplasm] + Phosphate [cytosol]
   Genes: k141_0_263 or k141_11_157

98. Phosphatidylglycerophosphate transport via ABC system (n-C14:0, periplasm) (PGP140abcpp)
   ATP [cytosol] + H2O [cytosol] + Phosphatidylglycerophosphate (ditetradecanoyl, n-C14:0) [cytosol] → ADP [cytosol] + H+ [cytosol] + Phosphatidylglycerophosphate (ditetradecanoyl, n-C14:0) [periplasm] + Phosphate [cytosol]
   Genes: k141_0_263 or k141_11_157

99. Phosphatidylglycerophosphate transport via ABC system (n-C14:1, periplasm) (PGP141abcpp)
   ATP [cytosol] + H2O [cytosol] + Phosphatidylglycerophosphate (ditetradec-7-enoyl, n-C14:1) [cytosol] → ADP [cytosol] + H+ [cytosol] + Phosphatidylglycerophosphate (ditetradec-7-enoyl, n-C14:1) [periplasm] + Phosphate [cytosol]
   Genes: k141_0_263 or k141_11_157

100. Phosphatidylglycerophosphate transport via ABC system (n-C16:0, periplasm) (PGP160abcpp)
   ATP [cytosol] + H2O [cytosol] + Phosphatidylglycerophosphate (dihexadecanoyl, n-C16:0) [cytosol] → ADP [cytosol] + H+ [cytosol] + Phosphatidylglycerophosphate (dihexadecanoyl, n-C16:0) [periplasm] + Phosphate [cytosol]
   Genes: k141_0_263 or k141_11_157

101. Phosphatidylglycerophosphate transport via ABC system (n-C16:1, periplasm) (PGP161abcpp)
   ATP [cytosol] + H2O [cytosol] + Phosphatidylglycerophosphate (dihexadec-9-enoyl, n-C16:1) [cytosol] → ADP [cytosol] + H+ [cytosol] + Phosphatidylglycerophosphate (dihexadec-9-enoyl, n-C16:1) [periplasm] + Phosphate [cytosol]
   Genes: k141_0_263 or k141_11_157

102. Phosphatidylglycerophosphate transport via ABC system (n-C18:0, periplasm) (PGP180abcpp)
   ATP [cytosol] + H2O [cytosol] + Phosphatidylglycerophosphate (dioctadecanoyl, n-C18:0) [cytosol] → ADP [cytosol] + H+ [cytosol] + Phosphatidylglycerophosphate (dioctadecanoyl, n-C18:0) [periplasm] + Phosphate [cytosol]
   Genes: k141_0_263 or k141_11_157

103. Phosphatidylglycerophosphate transport via ABC system (n-C18:1, periplasm) (PGP181abcpp)
   ATP [cytosol] + H2O [cytosol] + Phosphatidylglycerophosphate (dioctadec-11-enoyl, n-C18:1) [cytosol] → ADP [cytosol] + H+ [cytosol] + Phosphatidylglycerophosphate (dioctadec-11-enoyl, n-C18:1) [periplasm] + Phosphate [cytosol]
   Genes: k141_0_263 or k141_11_157

104. L-phenylalanine reversible transport via proton symport (periplasm) (PHEt2rpp)
   H+ [periplasm] + L-Phenylalanine [periplasm] → H+ [cytosol] + L-Phenylalanine [cytosol]
   Genes: k141_11_283 or k141_34_71 or k141_54_18

105. L-proline transport via ABC system (periplasm) (PROabcpp)
   ATP [cytosol] + H2O [cytosol] + L-Proline [periplasm] → ADP [cytosol] + H+ [cytosol] + Phosphate [cytosol] + L-Proline [cytosol]
   Genes: k141_11_121 or k141_43_157 or (k141_11_121 and k141_11_122) or (k141_19_2 and k141_8_32) or (k141_3_79 and k141_60_16) or (k141_43_156 and k141_43_157)

106. L-proline reversible transport via proton symport (periplasm) (PROt2rpp)
   H+ [periplasm] + L-Proline [periplasm] → H+ [cytosol] + L-Proline [cytosol]
   Genes: k141_11_242 or k141_34_71 or k141_54_18

107. Putrescine transport via ABC system (periplasm) (PTRCabcpp), EC 3.6.3.31
   ATP [cytosol] + H2O [cytosol] + Putrescine [periplasm] → ADP [cytosol] + H+ [cytosol] + Phosphate [cytosol] + Putrescine [cytosol]
   Genes: k141_32_14 or (k141_32_11 and k141_32_14) or (k141_32_11 and k141_54_87) or (k141_32_11 and k141_32_12 and k141_32_14)

108. Putrescine transport in via proton symport (PTRCt2pp)
   H+ [periplasm] + Putrescine [periplasm] → H+ [cytosol] + Putrescine [cytosol]
   Genes: k141_34_49

109. D-ribose transport via ABC system (periplasm) (RIBabcpp), EC 3.6.3.17
   ATP [cytosol] + H2O [cytosol] + D-Ribose [periplasm] → ADP [cytosol] + H+ [cytosol] + Phosphate [cytosol] + D-Ribose [cytosol]
   Genes: k141_16_94 or k141_54_136 or k141_54_137 or (k141_0_76 and k141_54_137) or (k141_11_162 and k141_54_137) or (k141_11_236 and k141_54_136) or (k141_16_94 and k141_54_136)

110. Salmochelin S4 transport via ABC system periplasm (SALCHS4abcpp)
   ATP [cytosol] + H2O [cytosol] + Salmochelin-S4 [cytosol] → ADP [cytosol] + H+ [cytosol] + Phosphate [cytosol] + Salmochelin-S4 [periplasm]
   Genes: k141_11_157 or k141_14_191

111. Sulfite transport via ABC system (periplasm) (SO3abcpp)
   ATP [cytosol] + H2O [cytosol] + Sulfite [periplasm] → ADP [cytosol] + H+ [cytosol] + Phosphate [cytosol] + Sulfite [cytosol]
   Genes: k141_11_262

112. Spermidine transport via ABC system (periplasm) (SPMDabcpp), EC 3.6.3.31
   ATP [cytosol] + H2O [cytosol] + Spermidine [periplasm] → ADP [cytosol] + H+ [cytosol] + Phosphate [cytosol] + Spermidine [cytosol]
   Genes: k141_32_14 or (k141_32_11 and k141_32_14) or (k141_32_11 and k141_32_12 and k141_32_14)

113. Succinate transport via diffusion in (periplasm) (SUCCt1pp)
   Succinate [periplasm] ⇌ Succinate [cytosol]
   Genes: k141_16_21

114. Succinate transport via proton symport (2 H) (periplasm) (SUCCt2_2pp)
   2 H+ [periplasm] + Succinate [periplasm] → 2 H+ [cytosol] + Succinate [cytosol]
   Genes: k141_11_69

115. Sucrose transport via PEP:Pyr  (periplasm) (SUCptspp)
   Phosphoenolpyruvate [cytosol] + Sucrose [periplasm] → Pyruvate [cytosol] + Sucrose 6-phosphate [cytosol]
   Genes: k141_43_85 or (k141_8_51 and k141_8_52) or (k141_11_295 and k141_8_51 and k141_8_52)

116. Thymidine transport in via proton symport (periplasm) (THMDt2pp)
   H+ [periplasm] + Thymidine [periplasm] → H+ [cytosol] + Thymidine [cytosol]
   Genes: k141_61_27

117. Thiamine transport via ABC system (periplasm) (THMabcpp)
   ATP [cytosol] + H2O [cytosol] + Thiamin [periplasm] → ADP [cytosol] + H+ [cytosol] + Phosphate [cytosol] + Thiamin [cytosol]
   Genes: k141_13_19 or k141_13_94

118. L-threonine transport via ABC system (periplasm) (THRabcpp)
   ATP [cytosol] + H2O [cytosol] + L-Threonine [periplasm] → ADP [cytosol] + H+ [cytosol] + Phosphate [cytosol] + L-Threonine [cytosol]
   Genes: k141_13_19 or k141_60_16 or k141_61_65

119. Trehalose transport via PEP:Pyr PTS (periplasm) (TREptspp), EC 2.7.1.69
   Phosphoenolpyruvate [cytosol] + Trehalose [periplasm] → Pyruvate [cytosol] + Alpha,alpha'-Trehalose 6-phosphate [cytosol]
   Genes: (k141_54_28 and k141_8_52) or (k141_8_51 and k141_8_52) or (k141_54_28 and k141_8_51 and k141_8_52)

120. L-tryptophan reversible transport via proton symport (periplasm) (TRPt2rpp)
   H+ [periplasm] + L-Tryptophan [periplasm] → H+ [cytosol] + L-Tryptophan [cytosol]
   Genes: k141_11_283 or k141_34_71 or k141_54_18

121. L-tyrosine reversible transport via proton symport (periplasm) (TYRt2rpp)
   H+ [periplasm] + L-Tyrosine [periplasm] → H+ [cytosol] + L-Tyrosine [cytosol]
   Genes: k141_11_283 or k141_34_71 or k141_54_18

122. Uric acid transporter (URATEtpp)
   H+ [periplasm] + Urate [periplasm] → H+ [cytosol] + Urate [cytosol]
   Genes: k141_57_27

123. Urea transport via facilitate diffusion (periplasm) (UREAtpp)
   Urea [periplasm] ⇌ Urea [cytosol]
   Genes: k141_17_84

124. Uridine transport in via proton symport (periplasm) (URIt2pp)
   H+ [periplasm] + Uridine [periplasm] → H+ [cytosol] + Uridine [cytosol]
   Genes: k141_61_27

125. Xanthine transport in via proton symport (periplasm) (XANt2pp)
   H+ [periplasm] + Xanthine [periplasm] → H+ [cytosol] + Xanthine [cytosol]
   Genes: k141_57_27 or k141_61_91

126. Xanthine reversible transport (periplasm) (XANtpp)
   Xanthine [periplasm] ⇌ Xanthine [cytosol]

127. 4-hydroxybenzoate transport out via antiporter (4HBZt3pp)
   4-Hydroxybenzoate [cytosol] + H+ [periplasm] → 4-Hydroxybenzoate [periplasm] + H+ [cytosol]

128. UHBZ1t LPAREN pp RPAREN (UHBZ1t_pp)
   4-Hydroxybenzoate [periplasm] + H+ [periplasm] → 4-Hydroxybenzoate [cytosol] + H+ [cytosol]
   Genes: k141_8_11

129. L-alanine transport via ABC system (periplasm) (ALAabcpp)
   L-Alanine [periplasm] + ATP [cytosol] + H2O [cytosol] → ADP [cytosol] + L-Alanine [cytosol] + H+ [cytosol] + Phosphate [cytosol]
   Genes: k141_13_19 or k141_60_16 or (k141_3_79 and k141_60_16)

130. L-alanine export via facilited diffusion (ALAtpp)
   L-Alanine [cytosol] → L-Alanine [periplasm]

131. L-alanine transport in via proton symport (periplasm) (ALAt2pp)
   L-Alanine [periplasm] + H+ [periplasm] → L-Alanine [cytosol] + H+ [cytosol]
   Genes: k141_34_71 or k141_42_5 or k141_54_18

132. L-arabinose transport via ABC system (periplasm) (ARBabcpp), EC 3.6.3.17
   L-Arabinose [periplasm] + ATP [cytosol] + H2O [cytosol] → ADP [cytosol] + L-Arabinose [cytosol] + H+ [cytosol] + Phosphate [cytosol]
   Genes: k141_54_137

133. L-arabinose transport via proton antiport (periplasm) (ARBt3ipp)
   L-Arabinose [cytosol] + H+ [periplasm] → L-Arabinose [periplasm] + H+ [cytosol]
   Genes: k141_34_63

134. Cadmium (Cd+2) transport out via proton antiport (periplasm) (CD2t4pp)
   Cadmium [cytosol] + H+ [periplasm] + Potassium [periplasm] → Cadmium [periplasm] + H+ [cytosol] + Potassium [cytosol]
   Genes: k141_17_95

135. Ammonium transport out via K+ antiport (periplasm) (NH4t4pp)
   Potassium [cytosol] + Ammonium [periplasm] → Potassium [periplasm] + Ammonium [cytosol]
   Genes: k141_11_286

136. Cobalt transport out via proton antiporter (periplasm) (COBALTt4pp)
   Co2+ [cytosol] + H+ [periplasm] + Potassium [periplasm] → Co2+ [periplasm] + H+ [cytosol] + Potassium [cytosol]
   Genes: k141_17_95

137. Iron(II) transport out via antiport (periplasm) (FE2t4pp)
   Fe2+ [cytosol] + H+ [periplasm] + Potassium [periplasm] → Fe2+ [periplasm] + H+ [cytosol] + Potassium [cytosol]
   Genes: k141_17_95

138. Iron (II) transport via ABC system (GTP) (periplasm) (FE2Gabcpp)
   Fe2+ [periplasm] + GTP [cytosol] + H2O [cytosol] → Fe2+ [cytosol] + GDP [cytosol] + H+ [cytosol] + Phosphate [cytosol]
   Genes: k141_11_118

139. H+/K+ gastric/non-gastric P-ATPase and ABC ATPase (periplasm) (HKtpp), EC 3.6.3.10, 3.6.3.12
   ATP [cytosol] + H2O [cytosol] + Potassium [periplasm] → ADP [cytosol] + H+ [periplasm] + Potassium [cytosol] + Phosphate [cytosol]
   Genes: k141_14_39 and k141_14_40 and k141_14_41

140. Nickel transport out via antiport (periplasm) (NI2t4pp)
   H+ [periplasm] + Potassium [periplasm] + Nickel [cytosol] → H+ [cytosol] + Potassium [cytosol] + Nickel [periplasm]
   Genes: k141_17_95

141. Zinc transport out via antiport (periplasm) (ZN2t4pp)
   H+ [periplasm] + Potassium [periplasm] + Zinc [cytosol] → H+ [cytosol] + Potassium [cytosol] + Zinc [periplasm]
   Genes: k141_17_95

142. Choline transport via ABC system (periplasm) (CHLabcpp)
   ATP [cytosol] + Choline [periplasm] + H2O [cytosol] → ADP [cytosol] + Choline [cytosol] + H+ [cytosol] + Phosphate [cytosol]
   Genes: k141_43_157 or (k141_11_121 and k141_11_122) or (k141_43_156 and k141_43_157)

143. Choline transport via proton antiport (periplasm) (CHLt3pp)
   Choline [cytosol] + H+ [periplasm] → Choline [periplasm] + H+ [cytosol]
   Genes: k141_11_299

144. Citrate transport out via proton antiport (periplasm) (CITt3pp)
   Citrate [cytosol] + H+ [periplasm] → Citrate [periplasm] + H+ [cytosol]

145. Citrate transport via sodium symport periplasm (CITt4pp)
   Citrate [periplasm] + 2 Sodium [periplasm] → Citrate [cytosol] + 2 Sodium [cytosol]
   Genes: k141_3_58

146. Chromate transport via ABC system (periplasm) (CRO4abcpp)
   ATP [cytosol] + Chromate [periplasm] + H2O [cytosol] → ADP [cytosol] + Chromate [cytosol] + H+ [cytosol] + Phosphate [cytosol]
   Genes: k141_11_262

147. Chromate transport out via proton antiport (cytoplasm to periplasm) (CRO4t3pp)
   Chromate [cytosol] + H+ [periplasm] → Chromate [periplasm] + H+ [cytosol]

148. L-cysteine export via ABC system (cytoplasm to periplasm) (CYSabc2pp), EC 3.6.3.21
   ATP [cytosol] + L-Cysteine [cytosol] + H2O [cytosol] → ADP [cytosol] + L-Cysteine [periplasm] + H+ [cytosol] + Phosphate [cytosol]
   Genes: k141_14_191 or (k141_11_157 and k141_17_7) or (k141_11_39 and k141_17_6) or (k141_11_39 and k141_17_7)

149. L-cysteine uptake via ABC system (periplasm) (CYSabcpp), EC 3.6.3.21
   ATP [cytosol] + L-Cysteine [periplasm] + H2O [cytosol] → ADP [cytosol] + L-Cysteine [cytosol] + H+ [cytosol] + Phosphate [cytosol]
   Genes: (k141_34_11 and k141_54_16 and k141_8_31) or (k141_34_11 and k141_8_31 and k141_8_32)

150. Formate transport via proton symport (uptake only, periplasm) (FORt2pp)
   Formate [periplasm] + H+ [periplasm] → Formate [cytosol] + H+ [cytosol]
   Genes: k141_11_248

151. Formate transport via diffusion (cytoplasm to periplasm) (FORtppi)
   Formate [cytosol] → Formate [periplasm]
   Genes: k141_11_248

152. Glycine betaine transport via ABC system (periplasm) (GLYBabcpp)
   ATP [cytosol] + Glycine betaine [periplasm] + H2O [cytosol] → ADP [cytosol] + Glycine betaine [cytosol] + H+ [cytosol] + Phosphate [cytosol]
   Genes: k141_43_157 or (k141_11_121 and k141_11_122) or (k141_43_156 and k141_43_157)

153. Glycine betaine transport via proton antiport (periplasm) (GLYBt3pp)
   Glycine betaine [cytosol] + H+ [periplasm] → Glycine betaine [periplasm] + H+ [cytosol]
   Genes: k141_11_299

154. Glycine betaine transport via proton symport (periplasm) (GLYBt2pp)
   Glycine betaine [periplasm] + H+ [periplasm] → Glycine betaine [cytosol] + H+ [cytosol]
   Genes: k141_11_242

155. Glycine transport in via proton symport (periplasm) (GLYt2pp)
   Glycine [periplasm] + H+ [periplasm] → Glycine [cytosol] + H+ [cytosol]
   Genes: k141_34_71 or k141_54_18

156. Glycine transport via facillitated diffusion (GLYtpp)
   Glycine [cytosol] ⇌ Glycine [periplasm]
   Genes: k141_17_84

157. Glutathione export via ABC system (cytoplasm to periplasm) (GTHRDabc2pp)
   ATP [cytosol] + Reduced glutathione [cytosol] + H2O [cytosol] → ADP [cytosol] + Reduced glutathione [periplasm] + H+ [cytosol] + Phosphate [cytosol]
   Genes: k141_14_190 or k141_14_191 or (k141_11_157 and k141_17_7) or (k141_11_39 and k141_17_6) or (k141_11_39 and k141_17_7)

158. Reduced glutathione via ABC system (periplasm) (GTHRDabcpp)
   ATP [cytosol] + Reduced glutathione [periplasm] + H2O [cytosol] → ADP [cytosol] + Reduced glutathione [cytosol] + H+ [cytosol] + Phosphate [cytosol]
   Genes: (k141_0_290 and k141_54_69) or (k141_0_290 and k141_0_291 and k141_0_292) or (k141_0_289 and k141_0_291 and k141_0_294 and k141_54_69) or (k141_0_290 and k141_0_291 and k141_0_294 and k141_54_69)

159. L-isoleucine transport via ABC system (periplasm) (ILEabcpp)
   ATP [cytosol] + H2O [cytosol] + L-Isoleucine [periplasm] → ADP [cytosol] + H+ [cytosol] + L-Isoleucine [cytosol] + Phosphate [cytosol]
   Genes: k141_13_19 or k141_3_79 or k141_60_16 or k141_61_65 or (k141_19_2 and k141_8_32)

160. L-isoleucine transport out via proton antiport (periplasm) (ILEt3pp)
   H+ [periplasm] + L-Isoleucine [cytosol] → H+ [cytosol] + L-Isoleucine [periplasm]
   Genes: k141_0_276

161. L-isoleucine reversible transport via proton symport (periplasm) (ILEt2rpp)
   H+ [periplasm] + L-Isoleucine [periplasm] → H+ [cytosol] + L-Isoleucine [cytosol]
   Genes: k141_54_19

162. L-leucine transport via ABC system (periplasm) (LEUabcpp)
   ATP [cytosol] + H2O [cytosol] + L-Leucine [periplasm] → ADP [cytosol] + H+ [cytosol] + L-Leucine [cytosol] + Phosphate [cytosol]
   Genes: k141_13_19 or k141_3_79 or k141_60_16 or k141_61_65 or (k141_19_2 and k141_8_32) or (k141_3_79 and k141_60_16)

163. L-leucine transport out via proton antiport (periplasm) (LEUt3pp)
   H+ [periplasm] + L-Leucine [cytosol] → H+ [cytosol] + L-Leucine [periplasm]
   Genes: k141_0_276

164. L-leucine reversible transport via proton symport (periplasm) (LEUt2rpp)
   H+ [periplasm] + L-Leucine [periplasm] → H+ [cytosol] + L-Leucine [cytosol]
   Genes: k141_54_19

165. Melibiose transport in via symport (periplasm) (MELIBt2pp)
   H+ [periplasm] + Melibiose [periplasm] → H+ [cytosol] + Melibiose [cytosol]
   Genes: k141_34_79 or k141_37_26

166. Melibiose transport in via antiport (periplasm) (MELIBt3ipp)
   H+ [periplasm] + Melibiose [cytosol] → H+ [cytosol] + Melibiose [periplasm]
   Genes: k141_34_63

167. L-methionine transport via ABC system (periplasm) (METabcpp)
   ATP [cytosol] + H2O [cytosol] + L-Methionine [periplasm] → ADP [cytosol] + H+ [cytosol] + L-Methionine [cytosol] + Phosphate [cytosol]
   Genes: (k141_11_203 and k141_61_19) or (k141_19_2 and k141_8_32) or (k141_11_203 and k141_11_205 and k141_61_19) or (k141_11_203 and k141_11_278 and k141_11_279) or (k141_11_203 and k141_11_279 and k141_61_19) or (k141_11_205 and k141_11_277 and k141_11_278)

168. L-methionine tranport out via proton antiport (periplasm) (METt3pp)
   H+ [periplasm] + L-Methionine [cytosol] → H+ [cytosol] + L-Methionine [periplasm]
   Genes: k141_0_276

169. Uracil transport in via proton symport (periplasm) (URAt2pp)
   H+ [periplasm] + Uracil [periplasm] → H+ [cytosol] + Uracil [cytosol]
   Genes: k141_57_27 or k141_61_91

170. Uracil export via facillitated diffusion (periplasm) (URAtpp)
   Uracil [cytosol] → Uracil [periplasm]

171. L-valine transport via ABC system (periplasm) (VALabcpp)
   ATP [cytosol] + H2O [cytosol] + L-Valine [periplasm] → ADP [cytosol] + H+ [cytosol] + Phosphate [cytosol] + L-Valine [cytosol]
   Genes: k141_13_19 or k141_3_79 or k141_60_16 or k141_61_65 or (k141_19_2 and k141_8_32)

172. L-valine transport out via proton antiport (periplasm) (VALt3pp)
   H+ [periplasm] + L-Valine [cytosol] → H+ [cytosol] + L-Valine [periplasm]
   Genes: k141_0_276

173. L-valine reversible transport via proton symport (periplasm) (VALt2rpp)
   H+ [periplasm] + L-Valine [periplasm] → H+ [cytosol] + L-Valine [cytosol]
   Genes: k141_54_19